Nicotinate and nicotinamide metabolism in Cutibacterium acnes KPA171202
Subsystem of KBase model GCF_000008345.1, a genome-scale metabolic model of Cutibacterium acnes KPA171202. It holds 14 reactions and 9 genes.
The model file names no subsystems; reactions are grouped by the subsystem or pathway that their identifiers have in BiGG, VMH, KEGG or MetaCyc, so a group may be only a fragment of its pathway.

1. Nicotinamide ribonucleotide phosphohydrolase, EC 3.1.3.5
   H2O + Nicotinamide ribonucleotide -> Phosphate + N-Ribosylnicotinamide  (cytosol)
   Genes: PPA_RS13110
   KEGG R02323

2. N-Ribosylnicotinamide:orthophosphate ribosyltransferase, EC 2.4.2.1
   Phosphate + N-Ribosylnicotinamide <-> H+ + Nicotinamide + Ribose 1-phosphate  (cytosol)
   Genes: PPA_RS08700
   KEGG R02294

3. Nicotinamide amidohydrolase, EC 3.5.1.19, 3.5.1.4
   H2O + Nicotinamide -> NH3 + Niacin  (cytosol)
   Genes: PPA_RS05010
   KEGG R01268

4. Nicotinate D-ribonucleoside:orthophosphate ribosyltransferase, EC 2.4.2.1
   Phosphate + Nicotinate D-ribonucleoside <-> H+ + Niacin + Ribose 1-phosphate  (cytosol)
   Genes: PPA_RS08700
   KEGG R02295

5. Nicotinate D-ribonucleotide:diphosphate phosphoribosyltransferase, EC 2.4.2.11
   PPi + Nicotinate ribonucleotide <-> PRPP + Niacin  (cytosol)
   Genes: PPA_RS08500
   KEGG R01724

6. Nicotinate-nucleotide:pyrophosphate phosphoribosyltransferase (carboxylating), EC 2.4.2.19
   H+ + PRPP + Quinolinate -> CO2 + PPi + Nicotinate ribonucleotide  (cytosol)
   KEGG R03348

7. Nicotinate D-ribonucleotide phosphohydrolase, EC 3.1.3.5
   H2O + Nicotinate ribonucleotide -> Phosphate + Nicotinate D-ribonucleoside  (cytosol)
   Genes: PPA_RS13110
   KEGG R03346

8. ATP:nicotinamide-nucleotide adenylyltransferase, EC 2.7.7.1, 2.7.7.18
   ATP + Nicotinate ribonucleotide <-> PPi + Deamido-NAD  (cytosol)
   Genes: PPA_RS04260
   KEGG R03005

9. Deamido-NAD+:L-glutamine amido-ligase (AMP-forming), EC 6.3.5.1
   H2O + ATP + L-Glutamine + Deamido-NAD -> NAD + PPi + AMP + L-Glutamate + 2 H+  (cytosol)
   Genes: PPA_RS11455
   KEGG R00257

10. deamido-NAD+:ammonia ligase (AMP-forming), EC 6.3.1.5, 6.3.5.1
   ATP + NH3 + Deamido-NAD -> NAD + PPi + AMP + 2 H+  (cytosol)
   Genes: PPA_RS11455
   KEGG R00189

11. NADPH:NAD+ oxidoreductase (B-specific), EC 1.6.1.1, 1.6.1.2, 1.6.1.3
   NAD + NADPH <-> NADH + NADP  (cytosol)
   Genes: PPA_RS03215 or PPA_RS03220
   KEGG R00112

12. ATP:NAD+ 2'-phosphotransferase, EC 2.7.1.23
   ATP + NAD <-> NADP + ADP + H+  (cytosol)
   Genes: PPA_RS07045
   KEGG R00104

13. L-aspartate:oxygen oxidoreductase, EC 1.4.3.16
   O2 + L-Aspartate -> H2O2 + H+ + Iminoaspartate  (cytosol)
   KEGG R00481

14. glycerone phosphate:iminosuccinate alkyltransferase (cyclizing), EC 2.5.1.72
   Glycerone-phosphate + Iminoaspartate -> 2 H2O + Phosphate + Quinolinate  (cytosol)
   KEGG R04292

Genes: PPA_RS13110, PPA_RS11455, PPA_RS05010, PPA_RS04260, PPA_RS08700, PPA_RS03215, PPA_RS03220, PPA_RS08500, PPA_RS07045